De Novo Triacylglycerol Biosynthesis TG(i-22:0/i-18:0/a-15:0) (SMP0042289, PW043193)

Organism: Homo sapiens
Category: Metabolic

Summary:
A triglyceride (TG, triacylglycerol, TAG, or triacylglyceride) is an ester derived from glycerol and three fatty acids. Triglycerides are the main constituents of body fat in humans and other animals, as well as vegetable fat. They are also present in the blood to enable the bidirectional transference of adipose fat and blood glucose from the liver, and are a major component of human skin oils. (Wikipedia) De novo biosynthesis of triglycerides is also known as the phosphatidic acid pathway, and it is mainly associated with the liver and adipose tissue. All membrane-localized enzymes are coloured dark green in the image. First, dihydroxyacetone phosphate (or glycerone phosphate) from glycolysis is used by the cytosolic enzyme glycerol-3-phosphate dehydrogenase [NAD(+)] to synthesize sn-glycerol 3-phosphate. Second, the mitochondrial outer membrane enzyme glycerol-3-phosphate acyltransferase esterifies an acyl-group to the sn-1 position of sn-glycerol 3-phosphate to form 1-acyl-sn-glycerol 3-phosphate (lysophosphatidic acid or LPA). The next three steps are localized to the endoplasmic reticulum membrane. The enzyme 1-acyl-sn-glycerol-3-phosphate acyltransferase converts LPA into phosphatidic acid (1,2-diacyl-sn-glycerol 3-phosphate) by esterifying an acyl-group to the sn-2 position of the glycerol backbone. Next, magnesium-dependent phosphatidate phosphatase catalyzes the conversion of phosphatidic acid into diacylglycerol. Last, the enzyme diacylglycerol O-acyltransferase synthesizes triacylglycerol from diacylglycerol and a fatty acyl-CoA.

Steps:
1. NADH + Dihydroxyacetone phosphate + Hydrogen Ion => NAD + Glycerol 3-phosphate; catalyst: Glycerol-3-phosphate dehydrogenase [NAD(+)], cytoplasmic (GPD1)
2. Isodocosanoyl-CoA + Glycerol 3-phosphate => Coenzyme A + LPA(i-22:0/0:0); catalyst: Glycerol-3-phosphate acyltransferase 1, mitochondrial (GPAM)
3. LPA(i-22:0/0:0) + Isooctadecanoyl-CoA => Coenzyme A + PA(i-22:0/i-18:0); catalyst: 1-acyl-sn-glycerol-3-phosphate acyltransferase alpha (AGPAT1)
4. PA(i-22:0/i-18:0) + Water => DG(i-22:0/i-18:0/0:0) + Phosphate; catalyst: Phosphatidate phosphatase LPIN1 (LPIN1)
5. Anteisopentadecanoyl-CoA + DG(i-22:0/i-18:0/0:0) => TG(i-22:0/i-18:0/a-15:0) + Coenzyme A; catalyst: Diacylglycerol O-acyltransferase 1 (DGAT1)

Linked pathways:
Glycolysis via Dihydroxyacetone phosphate

Proteins:
Glycerol-3-phosphate acyltransferase 1, mitochondrial (GPAM, Q9HCL2); Glycerol-3-phosphate dehydrogenase [NAD(+)], cytoplasmic (GPD1, P21695); 1-acyl-sn-glycerol-3-phosphate acyltransferase alpha (AGPAT1, Q99943); Diacylglycerol O-acyltransferase 1 (DGAT1, O75907); Phosphatidate phosphatase LPIN1 (LPIN1, Q14693)

Metabolites:
Anteisopentadecanoyl-CoA; Coenzyme A; DG(i-22:0/i-18:0/0:0); Dihydroxyacetone phosphate; Glycerol 3-phosphate; Hydrogen Ion; Isodocosanoyl-CoA; Isooctadecanoyl-CoA; LPA(i-22:0/0:0); NAD; NADH; PA(i-22:0/i-18:0); Phosphate; TG(i-22:0/i-18:0/a-15:0); Water

References:
PMID 18238778, PMID 21873652, PMID 16214399, PMID 8944226, PMID 24549054, PMID 7772607, PMID 14702039, PMID 17974005